model_spneumoniaeR6 (BioSystemsUM/biomeneco): Phenylalanine, tyrosine and tryptophan biosynthesis
Organism: an organism or community that the file does not name
18 reactions and 21 genes.

reaction | equation | compartment | EC | gene rule | PMID
Phosphoenolpyruvate+D-Erythrose4-phosphate+H2O=>2-Dehydro-3-deoxy-D-arabino-heptonate7-phosphate+Orthophosphate | D-Erythrose 4-phosphate + H2O + Phosphoenolpyruvate → 2-Dehydro-3-deoxy-D-arabino-heptonate 7-phosphate + Orthophosphate | inlasmic | 2.5.1.54 | aroF or aroG | -
2-Dehydro-3-deoxy-D-arabino-heptonate7-phosphate=>3-Dehydroquinate+Orthophosphate | 2-Dehydro-3-deoxy-D-arabino-heptonate 7-phosphate → 3-Dehydroquinate + Orthophosphate | inlasmic | 4.2.3.4 | aroB | -
3-Dehydroquinate=>3-Dehydroshikimate+H2O | 3-Dehydroquinate → H2O + 3-Dehydroshikimate | inlasmic | 4.2.1.10 | aroD | -
3-Dehydroshikimate+NADPH+H+=>Shikimate+NADP+ | 3-Dehydroshikimate + H+ + NADPH → Shikimate + NADP+ | inlasmic | 1.1.1.25, 1.1.1.282 | aroE | -
ATP+Shikimate=>ADP+Shikimate3-phosphate | Shikimate + ATP → Shikimate 3-phosphate + ADP | inlasmic | 2.7.1.71 | aroK | -
Phosphoenolpyruvate+Shikimate3-phosphate=>Orthophosphate+5-O-(1-Carboxyvinyl)-3-phosphoshikimate | Phosphoenolpyruvate + Shikimate 3-phosphate → Orthophosphate + 5-O-(1-Carboxyvinyl)-3-phosphoshikimate | inlasmic | 2.5.1.19 | aroA | -
5-O-(1-Carboxyvinyl)-3-phosphoshikimate=>Chorismate+Orthophosphate | 5-O-(1-Carboxyvinyl)-3-phosphoshikimate → Chorismate + Orthophosphate | inlasmic | 4.2.3.5 | aroC | -
Chorismate+NH3=>Anthranilate+Pyruvate+H2O | Chorismate + NH3 → H2O + Pyruvate + Anthranilate | inlasmic | 4.1.3.27 | trpD or (trpG and trpE) | -
Anthranilate+5-Phospho-alpha-D-ribose1-diphosphate<=>N-(5-Phospho-D-ribosyl)anthranilate+Diphosphate | 5-Phospho-alpha-D-ribose 1-diphosphate + Anthranilate ⇌ N-(5-Phospho-D-ribosyl)anthranilate + Diphosphate | inlasmic | - | trpD | -
N-(5-Phospho-D-ribosyl)anthranilate<=>1-(2-Carboxyphenylamino)-1-deoxy-D-ribulose5-phosphate | N-(5-Phospho-D-ribosyl)anthranilate ⇌ 1-(2-Carboxyphenylamino)-1-deoxy-D-ribulose 5-phosphate | inlasmic | 5.3.1.24 | trpF or trpC | -
1-(2-Carboxyphenylamino)-1-deoxy-D-ribulose5-phosphate<=>Indoleglycerolphosphate+CO2+H2O | 1-(2-Carboxyphenylamino)-1-deoxy-D-ribulose 5-phosphate ⇌ H2O + Indoleglycerol phosphate + CO2 | inlasmic | 4.1.1.48 | trpC | -
L-Serine+Indoleglycerolphosphate=>L-Tryptophan+D-Glyceraldehyde3-phosphate+H2O | Indoleglycerol phosphate + L-Serine → H2O + L-Tryptophan + D-Glyceraldehyde 3-phosphate | inlasmic | 4.2.1.20 | (trpA and trpB) or trpB | -
Chorismate+L-Glutamine=>Anthranilate+Pyruvate+L-Glutamate | Chorismate + L-Glutamine → Pyruvate + Anthranilate + L-Glutamate | inlasmic | 4.1.3.27 | trpD or (trpG and trpE) | -
L-Tyrosine+2-Oxoglutarate<=>3-(4-Hydroxyphenyl)pyruvate+L-Glutamate | 2-Oxoglutarate + L-Tyrosine ⇌ 3-(4-Hydroxyphenyl)pyruvate + L-Glutamate | inlasmic | 2.6.1.1, 2.6.1.5, 2.6.1.57, 2.6.1.9 | aspB or aspC or spr1404 | -
L-Phenylalanine+2-Oxoglutarate<=>Phenylpyruvate+L-Glutamate | 2-Oxoglutarate + L-Phenylalanine ⇌ Phenylpyruvate + L-Glutamate | inlasmic | 2.6.1.1, 2.6.1.5, 2.6.1.57, 2.6.1.9 | aspC or spr1404 or aspB | -
Chorismate=>Prephenate | Chorismate → Prephenate | inlasmic | 5.4.99.5 | spr1174 | -
Prephenate+NAD+=>3-(4-Hydroxyphenyl)pyruvate+CO2+NADH+H+ | Prephenate + NAD+ → NADH + H+ + 3-(4-Hydroxyphenyl)pyruvate + CO2 | inlasmic | 1.3.1.12 | aroA or tyrA | -
Prephenate=>Phenylpyruvate+H2O+CO2 | Prephenate → H2O + Phenylpyruvate + CO2 | inlasmic | 4.2.1.51, 4.2.1.91 | pheA | -

Genes: trpF, trpC, aroB, aroC, aroF, aroG, aroA, tyrA, aroK, trpD, trpG, trpE, spr1174, aspB, aspC, spr1404, pheA, aroD, trpA, trpB, aroE